(bigg2-clos)-(iHN637).seqplus (SystemsBioinformatics/metadraft): Arginine and proline metabolism
Organism: an organism or community that the file does not name
3 reactions and 2 genes.

1. Lysine decarboxylase (LYSDC), EC 4.1.1.18
   H+ + L-Lysine -> CO2 + 1,5-Diaminopentane  (cytosol)
   Genes: CLJU_RS16870 or CLJU_RS00675

2. Ornithine Decarboxylase (ORNDC), EC 4.1.1.17
   H+ + Ornithine -> CO2 + Putrescine  (cytosol)
   Genes: CLJU_RS16870 or CLJU_RS00675

3. Arginine decarboxylase (ARGDC), EC 4.1.1.19
   H+ + L-Arginine -> Agmatine + CO2  (cytosol)
   Genes: CLJU_RS00675 or CLJU_RS16870